gapfilled_cpd00104_c0 (C-CoMP-STC/GEM-mit1002): Fructose and mannose metabolism
Organism: an organism or community that the file does not name
14 reactions and 5 genes.
The model file names no subsystems; reactions are grouped by the subsystem or pathway that their identifiers have in BiGG, VMH, KEGG or MetaCyc, so a group may be only a fragment of its pathway.

- L-Rhamnose <-> L-Rhamnulose in the cytosol. L-Rhamnose ketol-isomerase (EC 5.3.1.14), encoded by 3190.
- beta-L-Rhamnose <-> L-Rhamnulose in the cytosol. L-Rhamnose ketol-isomerase (EC 5.3.1.14), encoded by 3190.
- alpha-L-Rhamnose <-> L-Rhamnulose in the cytosol. L-Rhamnose ketol-isomerase (EC 5.3.1.14), encoded by 3190.
- L-Rhamnulose 1-phosphate <-> Glycerone-phosphate + L-Lactaldehyde in the cytosol. L-Rhamnulose-1-phosphate lactaldehyde-lyase (EC 4.1.2.19), encoded by 3191 and 3191.
- D-mannose-6-phosphate <-> D-Mannose1-phosphate in the cytosol. D-Mannose 6-phosphate 1,6-phosphomutase (EC 5.4.2.8), encoded by 1861.
- GTP + D-Mannose1-phosphate -> PPi + GDP-mannose in the cytosol. GTP:alpha-D-mannose-1-phosphate guanylyltransferase (EC 2.7.7.13), encoded by 1542 or 3464.
- GDP + D-Mannose1-phosphate -> Phosphate + GDP-mannose in the cytosol. GDP:D-mannose-1-phosphate guanylyltransferase (EC 2.7.7.22), encoded by 1542 or 3464.
- ATP + L-Fuculose <-> ADP + H+ + L-Fuculose1-phosphate in the cytosol. ATP:L-fuculose 1-phosphotransferase (EC 2.7.1.51), no gene assigned.
- ATP + D-Fructose <-> ADP + H+ + 6-O-phosphonato-beta-D-fructofuranose in the cytosol. ATP:D-fructose 6-phosphotransferase (EC 2.7.1.1, 2.7.1.4), no gene assigned.
- D-mannose-6-phosphate <-> 6-O-phosphonato-beta-D-fructofuranose in the cytosol. D-mannose-6-phosphate aldose-ketose-isomerase (EC 5.3.1.8), no gene assigned.
- H2O + 1-O-phosphonato-D-mannitol <-> Phosphate + D-Mannitol in the cytosol. D-Mannitol-1-phosphate phosphohydrolase (EC 3.1.3.22), no gene assigned.
- NAD + L-Rhamnofuranose <-> NADH + H+ + L-Rhamno-1,4-lactone in the cytosol. L-Rhamnofuranose:NAD+ 1-oxidoreductase (EC 1.1.1.173), no gene assigned.
- H2O + L-Rhamno-1,4-lactone <-> H+ + L-Rhamnonate in the cytosol. L-rhamno-1,4-lactone lactonohydrolase (EC 3.1.1.65), no gene assigned.
- L-Rhamnonate -> H2O + 2-Dehydro-3-deoxy-L-rhamnonate in the cytosol. L-Rhamnonate hydro-lyase (EC 4.2.1.90), no gene assigned.